# Cardiolipin Biosynthesis CL(i-12:0/17:0/a-17:0/24:0) (SMP0665242)

Organism: Rattus norvegicus
Category: Metabolite Pathway / Metabolic
Propagated by homology from SMP0224733

## Description
Cardiolipin (CL) is an important component of the inner mitochondrial membrane where it constitutes about 20% of the total lipid composition. It is essential for the optimal function of numerous enzymes that are involved in mitochondrial energy metabolism (Wikipedia). Cardiolipin biosynthesis occurs mainly in the mitochondria, but there also exists an alternative synthesis route for CDP-diacylglycerol that takes place in the endoplasmic reticulum. This second route may supplement this pathway. All membrane-localized enzymes are coloured dark green in the image. First, dihydroxyacetone phosphate (or glycerone phosphate) from glycolysis is used by the cytosolic enzyme glycerol-3-phosphate dehydrogenase [NAD(+)] to synthesize sn-glycerol 3-phosphate. Second, the mitochondrial outer membrane enzyme glycerol-3-phosphate acyltransferase esterifies an acyl-group to the sn-1 position of sn-glycerol 3-phosphate to form 1-acyl-sn-glycerol 3-phosphate (lysophosphatidic acid or LPA). Third, the enzyme 1-acyl-sn-glycerol-3-phosphate acyltransferase converts LPA into phosphatidic acid (PA or 1,2-diacyl-sn-glycerol 3-phosphate) by esterifying an acyl-group to the sn-2 position of the glycerol backbone. PA is then transferred to the inner mitochondrial membrane to continue cardiolipin synthesis. Fourth, magnesium-dependent phosphatidate cytidylyltransferase catalyzes the conversion of PA into CDP-diacylglycerol. Fifth, CDP-diacylglycerol--glycerol-3-phosphate 3-phosphatidyltransferase synthesizes phosphatidylglycerophosphate (PGP). Sixth, phosphatidylglycerophosphatase and protein-tyrosine phosphatase dephosphorylates PGP to form phosphatidylglycerol (PG). Last, cardiolipin synthase catalyzes the synthesis of cardiolipin by transferring a phosphatidyl group from a second CDP-diacylglycerol to PG. It requires a divalent metal cation cofactor.

## References
PMID 15057822, PMID 22673903, PMID 15489334, PMID 15632090